# Cardiolipin Biosynthesis CL(12:0/17:0/a-21:0/23:0) (SMP0191003)

Organism: Homo sapiens
Category: Metabolite Pathway / Metabolic

## Summary
Cardiolipin (CL) is an important component of the inner mitochondrial membrane where it constitutes about 20% of the total lipid composition. It is essential for the optimal function of numerous enzymes that are involved in mitochondrial energy metabolism (Wikipedia). Cardiolipin biosynthesis occurs mainly in the mitochondria, but there also exists an alternative synthesis route for CDP-diacylglycerol that takes place in the endoplasmic reticulum. This second route may supplement this pathway. All membrane-localized enzymes are coloured dark green in the image. First, dihydroxyacetone phosphate (or glycerone phosphate) from glycolysis is used by the cytosolic enzyme glycerol-3-phosphate dehydrogenase [NAD(+)] to synthesize sn-glycerol 3-phosphate. Second, the mitochondrial outer membrane enzyme glycerol-3-phosphate acyltransferase esterifies an acyl-group to the sn-1 position of sn-glycerol 3-phosphate to form 1-acyl-sn-glycerol 3-phosphate (lysophosphatidic acid or LPA). Third, the enzyme 1-acyl-sn-glycerol-3-phosphate acyltransferase converts LPA into phosphatidic acid (PA or 1,2-diacyl-sn-glycerol 3-phosphate) by esterifying an acyl-group to the sn-2 position of the glycerol backbone. PA is then transferred to the inner mitochondrial membrane to continue cardiolipin synthesis. Fourth, magnesium-dependent phosphatidate cytidylyltransferase catalyzes the conversion of PA into CDP-diacylglycerol. Fifth, CDP-diacylglycerol--glycerol-3-phosphate 3-phosphatidyltransferase synthesizes phosphatidylglycerophosphate (PGP). Sixth, phosphatidylglycerophosphatase and protein-tyrosine phosphatase dephosphorylates PGP to form phosphatidylglycerol (PG). Last, cardiolipin synthase catalyzes the synthesis of cardiolipin by transferring a phosphatidyl group from a second CDP-diacylglycerol to PG. It requires a divalent metal cation cofactor.

## References
PMID 16678169, PMID 21173190, PMID 22409430, PMID 18238778, PMID 24549054, PMID 7772607, PMID 14702039, PMID 17974005